# Cardiolipin Biosynthesis CL(22:5(4Z,7Z,10Z,13Z,16Z)/18:1(9Z)/18:4(6Z,9Z,12Z,15Z)/14:0) (SMP0321926)

Organism: Mus musculus
Category: Metabolite Pathway / Metabolic

## Description
Cardiolipin (CL) is an important component of the inner mitochondrial membrane where it constitutes about 20% of the total lipid composition. It is essential for the optimal function of numerous enzymes that are involved in mitochondrial energy metabolism (Wikipedia). Cardiolipin biosynthesis occurs mainly in the mitochondria, but there also exists an alternative synthesis route for CDP-diacylglycerol that takes place in the endoplasmic reticulum. This second route may supplement this pathway. All membrane-localized enzymes are coloured dark green in the image. First, dihydroxyacetone phosphate (or glycerone phosphate) from glycolysis is used by the cytosolic enzyme glycerol-3-phosphate dehydrogenase [NAD(+)] to synthesize sn-glycerol 3-phosphate. Second, the mitochondrial outer membrane enzyme glycerol-3-phosphate acyltransferase esterifies an acyl-group to the sn-1 position of sn-glycerol 3-phosphate to form 1-acyl-sn-glycerol 3-phosphate (lysophosphatidic acid or LPA). Third, the enzyme 1-acyl-sn-glycerol-3-phosphate acyltransferase converts LPA into phosphatidic acid (PA or 1,2-diacyl-sn-glycerol 3-phosphate) by esterifying an acyl-group to the sn-2 position of the glycerol backbone. PA is then transferred to the inner mitochondrial membrane to continue cardiolipin synthesis. Fourth, magnesium-dependent phosphatidate cytidylyltransferase catalyzes the conversion of PA into CDP-diacylglycerol. Fifth, CDP-diacylglycerol--glycerol-3-phosphate 3-phosphatidyltransferase synthesizes phosphatidylglycerophosphate (PGP). Sixth, phosphatidylglycerophosphatase and protein-tyrosine phosphatase dephosphorylates PGP to form phosphatidylglycerol (PG). Last, cardiolipin synthase catalyzes the synthesis of cardiolipin by transferring a phosphatidyl group from a second CDP-diacylglycerol to PG. It requires a divalent metal cation cofactor.

## Proteins
Glycerol-3-phosphate dehydrogenase [NAD(+)], cytoplasmic (Gpd1, P13707); Glycerol-3-phosphate dehydrogenase [NAD(+)], cytoplasmic (Gpd1, Q5DTS5); 1-Acyl-sn-glycerol-3-phosphate acyltransferase epsilon (Agpat5, Q9D1E8); 1-acyl-sn-glycerol-3-phosphate acyltransferase epsilon (Agpat5, Q8CGN6); Phosphatidate cytidylyltransferase 2 (Cds2, Q99L43); Phosphatidate cytidylyltransferase 2 (Cds2, Q6NSU1); CDP-diacylglycerol--glycerol-3-phosphate 3-phosphatidyltransferase, mitochondrial (Pgs1, Q8BHF7); CDP-diacylglycerol--glycerol-3-phosphate 3-phosphatidyltransferase, mitochondrial (Pgs1, Q8R4R7); Phosphatidylglycerophosphatase and protein-tyrosine phosphatase 1 (Ptpmt1, Q66GT5); Phosphatidylglycerophosphatase and protein-tyrosine phosphatase 1 (Ptpmt1, Q9D622); Glycerol-3-phosphate acyltransferase; Cardiolipin synthase

## Genes in the diagram
Gpam, Crls1

## Metabolites
CDP-DG(22:5(4Z,7Z,10Z,13Z,16Z)/18:1(9Z)); Coenzyme A; Cytidine monophosphate; Cytidine triphosphate; Dihydroxyacetone phosphate; Glycerol 3-phosphate; Hydrogen Ion; LysoPA(22:5(4Z,7Z,10Z,13Z,16Z)/0:0); NAD; NADH; Oleoyl-CoA; Osbondoyl-CoA; PA(22:5(4Z,7Z,10Z,13Z,16Z)/18:1(9Z)); PG(16:0/16:0); PGP(22:5(4Z,7Z,10Z,13Z,16Z)/18:1(9Z)); Phosphate; Pyrophosphate; Water

## Reactions among these elements
1. Dihydroxyacetone phosphate + NADH => Glycerol 3-phosphate + NAD; catalyst: Glycerol-3-phosphate dehydrogenase [NAD(+)], cytoplasmic (Gpd1)
2. Osbondoyl-CoA + Glycerol 3-phosphate => Coenzyme A + LysoPA(22:5(4Z,7Z,10Z,13Z,16Z)/0:0); catalyst: Glycerol-3-phosphate acyltransferase (Gpam)
3. LysoPA(22:5(4Z,7Z,10Z,13Z,16Z)/0:0) + Oleoyl-CoA => PA(22:5(4Z,7Z,10Z,13Z,16Z)/18:1(9Z)) + Coenzyme A; catalyst: 1-Acyl-sn-glycerol-3-phosphate acyltransferase epsilon (Agpat5)
4. Cytidine triphosphate + PA(22:5(4Z,7Z,10Z,13Z,16Z)/18:1(9Z)) => Pyrophosphate + CDP-DG(22:5(4Z,7Z,10Z,13Z,16Z)/18:1(9Z)); catalyst: Phosphatidate cytidylyltransferase 2 (Cds2)
5. CDP-DG(22:5(4Z,7Z,10Z,13Z,16Z)/18:1(9Z)) + Glycerol 3-phosphate => PGP(22:5(4Z,7Z,10Z,13Z,16Z)/18:1(9Z)) + Cytidine monophosphate; catalyst: CDP-diacylglycerol--glycerol-3-phosphate 3-phosphatidyltransferase, mitochondrial (Pgs1)

## References
PMID 3027100, PMID 3755721, PMID 3015943, PMID 1721057, PMID 16682971, PMID 16141072